Transport, extracellular in Enterococcus faecium TC 6
Subsystem of AGORA2 Enterococcus faecium TC 6, a genome-scale metabolic model of Enterococcus faecium TC 6, version 2.01. It holds 157 reactions and 202 genes.

- 1,2-Diacyl-sn-glycerol (dioctadecanoyl, n-C18:0) [extracellular space] -> 1,2-Diacyl-sn-glycerol (dioctadecanoyl, n-C18:0) [cytosol]. 1,2 diacylglycerol transport (extracellular to cytoplasm, n-C18:0), no gene assigned.
- 1,5-Diaminopentane [cytosol] -> 1,5-Diaminopentane [extracellular space]. 1,5-Diaminopentane (cadaverine) export, no gene assigned.
- 2-Oxobutanoate [extracellular space] + H+ [extracellular space] <-> 2-Oxobutanoate [cytosol] + H+ [cytosol]. 2-Oxobutanoate transport via proton symport, reversible, no gene assigned.
- Acetaldehyde [extracellular space] <-> Acetaldehyde [cytosol]. Acetaldehyde Reversible Transport, no gene assigned.
- N-acetyl-D-glucosamine [extracellular space] + H+ [extracellular space] -> N-acetyl-D-glucosamine [cytosol] + H+ [cytosol]. N-acetylglucosamine transport via proton symport irreversible, no gene assigned.
- N-acetyl-D-glucosamine [extracellular space] + Phosphoenolpyruvate [cytosol] -> N-acetyl-D-glucosamine 6-phosphate(2-) [cytosol] + Pyruvate [cytosol]. N-Acetyl-D-glucosamine transport via PEP:Pyr PTS (EC 2.7.1.69), encoded by unknown gene and (EFZG_RS14315 or EFZG_RS11955 or EFZG_RS07485) and (EFZG_RS14315 or EFZG_RS07485 or EFZG_RS11955) and EFZG_RS18110.
- (R)-Acetoin [extracellular space] <-> (R)-Acetoin [cytosol]. R acetoin diffusion, no gene assigned.
- Acetate [extracellular space] <-> Acetate [cytosol]. acetate transporter, no gene assigned.
- Adenosine [extracellular space] + H+ [extracellular space] <-> Adenosine [cytosol] + H+ [cytosol]. Adenosine Transport Cnt3, no gene assigned.
- L-alanyl-L-aspartate [extracellular space] + ATP [cytosol] + H2O [cytosol] -> ADP [cytosol] + L-alanyl-L-aspartate [cytosol] + H+ [cytosol] + phosphate [cytosol]. L-alanyl-L-aspartate transport via ABC system, encoded by (EFZG_RS09675 or EFZG_RS15665) or (EFZG_RS15675 or EFZG_RS09685) or (EFZG_RS09670 or EFZG_RS15670) or (EFZG_RS15690 or EFZG_RS09690).
- L-alanyl-L-glutamine [extracellular space] + ATP [cytosol] + H2O [cytosol] -> ADP [cytosol] + L-alanyl-L-glutamine [cytosol] + H+ [cytosol] + phosphate [cytosol]. L-alanyl-L-glutamine transport via ABC system, encoded by (EFZG_RS15665 or EFZG_RS09675) or (EFZG_RS15675 or EFZG_RS09685) or (EFZG_RS09670 or EFZG_RS15670) or (EFZG_RS09690 or EFZG_RS15690).
- L-alanyl-L-glutamate [extracellular space] + ATP [cytosol] + H2O [cytosol] -> ADP [cytosol] + L-alanyl-L-glutamate [cytosol] + H+ [cytosol] + phosphate [cytosol]. L-alanyl-L-glutamate transport via ABC system, encoded by (EFZG_RS15665 or EFZG_RS09675) or (EFZG_RS15675 or EFZG_RS09685) or (EFZG_RS15670 or EFZG_RS09670) or (EFZG_RS15690 or EFZG_RS09690).
- L-alanylglycine [extracellular space] + ATP [cytosol] + H2O [cytosol] -> ADP [cytosol] + L-alanylglycine [cytosol] + H+ [cytosol] + phosphate [cytosol]. L-alanylglycine transport via ABC system, encoded by (EFZG_RS15665 or EFZG_RS09675) or (EFZG_RS15675 or EFZG_RS09685) or (EFZG_RS15670 or EFZG_RS09670) or (EFZG_RS15690 or EFZG_RS09690).
- L-alanyl-L-histidine [extracellular space] + ATP [cytosol] + H2O [cytosol] -> ADP [cytosol] + L-alanyl-L-histidine [cytosol] + H+ [cytosol] + phosphate [cytosol]. L-alanyl-L-histidine transport via ABC system, encoded by (EFZG_RS15665 or EFZG_RS09675) or (EFZG_RS09685 or EFZG_RS15675) or (EFZG_RS15670 or EFZG_RS09670) or (EFZG_RS15690 or EFZG_RS09690).
- L-alanyl-L-leucine [extracellular space] + ATP [cytosol] + H2O [cytosol] -> ADP [cytosol] + L-alanyl-L-leucine [cytosol] + H+ [cytosol] + phosphate [cytosol]. L-alanyl-L-leucine transport via ABC system, encoded by (EFZG_RS15665 or EFZG_RS09675) or (EFZG_RS15675 or EFZG_RS09685) or (EFZG_RS09670 or EFZG_RS15670) or (EFZG_RS09690 or EFZG_RS15690).
- L-alanine [extracellular space] <-> L-alanine [cytosol]. Transport of Alanine via Pat4, encoded by 565666.3.336.peg or 565666.3.595.peg or 565666.3.2107.peg.
- L-alanyl-L-threonine [extracellular space] + ATP [cytosol] + H2O [cytosol] -> ADP [cytosol] + L-alanyl-L-threonine [cytosol] + H+ [cytosol] + phosphate [cytosol]. L-alanyl-L-threonine transport via ABC system, encoded by (EFZG_RS09675 or EFZG_RS15665) or (EFZG_RS15675 or EFZG_RS09685) or (EFZG_RS15670 or EFZG_RS09670) or (EFZG_RS15690 or EFZG_RS09690).
- Arbutin [extracellular space] + Phosphoenolpyruvate [cytosol] -> Arbutin 6-phosphate [cytosol] + Pyruvate [cytosol]. arbutin transport via PEP:Pyr PTS, encoded by EFZG_RS18110 and (EFZG_RS16470 or EFZG_RS19780 or EFZG_RS18445 or EFZG_RS14665 or EFZG_RS08790 or EFZG_RS17595) and (EFZG_RS17595 or EFZG_RS08790 or EFZG_RS14665 or EFZG_RS18445 or EFZG_RS19780 or EFZG_RS16470) and unknown gene and (EFZG_RS16470 or EFZG_RS18445 or EFZG_RS19780 or EFZG_RS08790 or EFZG_RS14665 or EFZG_RS17595).
- L-arabinose [extracellular space] + ATP [cytosol] + H2O [cytosol] -> ADP [cytosol] + L-arabinose [cytosol] + H+ [cytosol] + phosphate [cytosol]. L-arabinose transport via ABC system (EC 3.6.3.17), encoded by ((EFZG_RS10500 or EFZG_RS07330) and (EFZG_RS10495 or EFZG_RS07325) and EFZG_RS10505) or EFZG_RS15615 or EFZG_RS12940 or EFZG_RS12945 or EFZG_RS12950.
- L-arabinose [extracellular space] + H+ [extracellular space] <-> L-arabinose [cytosol] + H+ [cytosol]. L-arabinose transport via proton symport, encoded by EFZG_RS15985.
- L-arginine [extracellular space] + H+ [extracellular space] -> L-arginine [cytosol] + H+ [cytosol]. L arginine transport in via proton symport, no gene assigned.
- L-arginine [extracellular space] + Ornithine [cytosol] <-> L-arginine [cytosol] + Ornithine [extracellular space]. Y+Lat2 Utilized Transport, encoded by 565666.3.1338.peg or 565666.3.1553.peg or 565666.3.2097.peg.
- Arsenobetaine [extracellular space] + ATP [cytosol] + H2O [cytosol] -> ADP [cytosol] + Arsenobetaine [cytosol] + H+ [cytosol] + phosphate [cytosol]. arsenobetaine transport in via ABC system, encoded by EFZG_RS19470 and EFZG_RS19465 and EFZG_RS19470.
- (R)-3-hydroxybutyrate [extracellular space] <-> (R)-3-hydroxybutyrate [cytosol]. Transport of (R)-3-hydroxybutanoate [extraorganism-cytosol](passive), encoded by WP_002299683.1.
- ATP [cytosol] + Biotin [extracellular space] + H2O [cytosol] -> ADP [cytosol] + Biotin [cytosol] + H+ [cytosol] + phosphate [cytosol]. Biotin transport via ABC system, encoded by 565666.3.574_16.peg.
- calcium(2+) [extracellular space] + H+ [cytosol] -> calcium(2+) [cytosol] + H+ [extracellular space]. Calcium transport via proton antiport, irreversible, no gene assigned.
- ATP [cytosol] + Cadmium [cytosol] + H2O [cytosol] -> ADP [cytosol] + Cadmium [extracellular space] + H+ [cytosol] + phosphate [cytosol]. cadmium transport out via ABC system (EC 3.6.3.3, 3.6.3.46), encoded by EFZG_RS20060 or EFZG_RS20085 or EFZG_RS13095 or EFZG_RS20055 or EFZG_RS17970.
- Cadmium [cytosol] + H+ [extracellular space] + potassium [extracellular space] <-> Cadmium [extracellular space] + H+ [cytosol] + potassium [cytosol]. cadmium transport out via antiport, reversible, encoded by EFZG_RS18205.
- potassium [extracellular space] <-> potassium [cytosol]. potassium transport via uniport reversible (facilitated diffusion), no gene assigned.
- H+ [extracellular space] + potassium [cytosol] -> H+ [cytosol] + potassium [extracellular space]. potassium proton antiporter irreversible, encoded by EFZG_RS16905 or EFZG_RS18225.
- H+ [extracellular space] + potassium [extracellular space] + Zinc [cytosol] <-> H+ [cytosol] + potassium [cytosol] + Zinc [extracellular space]. Zinc transport out via antiport, encoded by EFZG_RS18205.
- ATP [cytosol] + H2O [cytosol] + Zinc [extracellular space] -> ADP [cytosol] + H+ [cytosol] + phosphate [cytosol] + Zinc [cytosol]. zinc transport via ABC system (EC 3.6.3.5), encoded by EFZG_RS07685 and EFZG_RS07680 and EFZG_RS07690.
- cellobiose [extracellular space] + Phosphoenolpyruvate [cytosol] -> 6-Phospho-beta-D-glucosyl-(1,4)-D-glucose [cytosol] + Pyruvate [cytosol]. cellobiose transport via PEPPyr PTS, encoded by ((EFZG_RS08630 or EFZG_RS10460 or EFZG_RS07140) and (EFZG_RS08615 or EFZG_RS12205 or EFZG_RS11975 or EFZG_RS08635 or EFZG_RS14335 or EFZG_RS16195 or EFZG_RS10470 or EFZG_RS07145)) or (EFZG_RS16650 or EFZG_RS10450 or EFZG_RS08625 or EFZG_RS07135).
- ATP [cytosol] + L-cysteinylglycine [extracellular space] + H2O [cytosol] -> ADP [cytosol] + L-cysteinylglycine [cytosol] + H+ [cytosol] + phosphate [cytosol]. L-cysteinylglycine transport via ABC system, encoded by (EFZG_RS09675 or EFZG_RS15665) or (EFZG_RS15675 or EFZG_RS09685) or (EFZG_RS09670 or EFZG_RS15670) or (EFZG_RS15690 or EFZG_RS09690).
- ATP [cytosol] + Choline [extracellular space] + H2O [cytosol] -> ADP [cytosol] + Choline [cytosol] + H+ [cytosol] + phosphate [cytosol]. choline transport via ABC system, encoded by EFZG_RS10150 and EFZG_RS10155 and EFZG_RS10165 and EFZG_RS10160.
- Choline [extracellular space] + H+ [extracellular space] <-> Choline [cytosol] + H+ [cytosol]. choline transport via proton symport, reversible, encoded by EFZG_RS15830 or EFZG_RS18660.
- ATP [cytosol] + Choline sulfate [extracellular space] + H2O [cytosol] -> ADP [cytosol] + Choline sulfate [cytosol] + H+ [cytosol] + phosphate [cytosol]. Choline ABC transport, encoded by EFZG_RS10160 and EFZG_RS10150 and EFZG_RS10155 and EFZG_RS10165.
- CO2 [extracellular space] <-> CO2 [cytosol]. CO2 Transporter via Diffusion, no gene assigned.
- Co2+ [cytosol] <-> Co2+ [extracellular space]. cobalt transport in/out via permease (no H+), encoded by EFZG_RS07015.
- ATP [cytosol] + L-Carnitine [extracellular space] + H2O [cytosol] -> ADP [cytosol] + L-Carnitine [cytosol] + H+ [cytosol] + phosphate [cytosol]. L-carnitine transport via ABC system, encoded by EFZG_RS10155 and EFZG_RS10150 and EFZG_RS10165 and EFZG_RS10160.
- ATP [cytosol] + crotonobetaine [extracellular space] + H2O [cytosol] -> ADP [cytosol] + crotonobetaine [cytosol] + H+ [cytosol] + phosphate [cytosol]. Crotono-betaine ABC transport, encoded by EFZG_RS19470 and EFZG_RS19465 and EFZG_RS19470.
- D-alanine [extracellular space] + H+ [extracellular space] <-> D-alanine [cytosol] + H+ [cytosol]. D-Alanine Transport via Proton Symport, encoded by (EFZG_RS08695 or EFZG_RS09915) or ((EFZG_RS09915 or EFZG_RS08695) and unknown gene).
- ATP [cytosol] + Gemcitabine [extracellular space] + H2O [cytosol] -> ADP [cytosol] + Gemcitabine [cytosol] + H+ [cytosol] + phosphate [cytosol]. Gemcitabine (2,2-difluorodeoxycytidine) Purine nucleoside ABC transporter, no gene assigned.
- 2,2-Difluorodeoxyuridine [cytosol] -> 2,2-Difluorodeoxyuridine [extracellular space]. 2,2-Difluorodeoxyuridine export, no gene assigned.
- L-dopa [extracellular space] + Dopamine [cytosol] <-> L-dopa [cytosol] + Dopamine [extracellular space]. L-Dopa/Dopamine antiport, encoded by 565666.3.303.peg or 565666.3.335.peg.
- L-dopa [extracellular space] + Dopamine [cytosol] + H+ [cytosol] + Sodium [extracellular space] <-> L-dopa [cytosol] + Dopamine [extracellular space] + H+ [extracellular space] + Sodium [cytosol]. L-Dopa/Dopamine antiport via Na+ and proton, encoded by 565666.3.302.peg.
- ATP [cytosol] + 2-deoxy-D-ribose [extracellular space] + H2O [cytosol] -> ADP [cytosol] + 2-deoxy-D-ribose [cytosol] + H+ [cytosol] + phosphate [cytosol]. Deoxyribose transport via ABC system, encoded by unknown genes and EFZG_RS08345 and unknown gene.
- H+ [extracellular space] + D-serine [extracellular space] <-> H+ [cytosol] + D-serine [cytosol]. d_Serine transport via proton symport, encoded by EFZG_RS09915 or EFZG_RS08695.
- H+ [extracellular space] + D-lactate [extracellular space] <-> H+ [cytosol] + D-lactate [cytosol]. D-Lactate Transport via Proton Symport, no gene assigned.
- Ethanol [extracellular space] + H+ [extracellular space] <-> Ethanol [cytosol] + H+ [cytosol]. ethanol reversible transport via proton symport, no gene assigned.
- ATP [cytosol] + Fe2+ [extracellular space] + H2O [cytosol] -> ADP [cytosol] + Fe2+ [cytosol] + H+ [cytosol] + phosphate [cytosol]. iron (II) transport via ABC system, encoded by EFZG_RS19450 or WP_002298508.1.
- ATP [cytosol] + Fe3+ [extracellular space] + H2O [cytosol] -> ADP [cytosol] + Fe3+ [cytosol] + H+ [cytosol] + phosphate [cytosol]. iron (III) transport via ABC system (EC 3.6.3.30), no gene assigned.
- ATP [cytosol] + Ferrichrome [extracellular space] + H2O [cytosol] -> ADP [cytosol] + Ferrichrome [cytosol] + H+ [cytosol] + phosphate [cytosol]. Ferrichrome transport via ABC module, encoded by EFZG_RS09735 and EFZG_RS09725 and EFZG_RS09740.
- Formate [extracellular space] + H+ [extracellular space] <-> Formate [cytosol] + H+ [cytosol]. formate transport in via proton symport, encoded by EFZG_RS09825.
- D-Fructose [extracellular space] + Phosphoenolpyruvate [cytosol] -> D-Fructose 1-phosphate [cytosol] + Pyruvate [cytosol]. D-fructose transport via PEP:Pyr PTS, encoded by (EFZG_RS11160 or EFZG_RS11155 or EFZG_RS11760) and unknown gene and (EFZG_RS11160 or EFZG_RS11760) and EFZG_RS18110 and (EFZG_RS11160 or EFZG_RS11760).
- D-Fructose [extracellular space] <-> D-Fructose [cytosol]. Transport of D-Fructose via Uniport, no gene assigned.
- Fumarate [extracellular space] + H+ [extracellular space] <-> Fumarate [cytosol] + H+ [cytosol]. fumarate reversible transport via symport, encoded by EFZG_RS12060.
- galactitol [extracellular space] + Phosphoenolpyruvate [cytosol] -> Galactitol 1-phosphate [cytosol] + Pyruvate [cytosol]. Galactitol transport via PEP:Pyr PTS, encoded by (EFZG_RS14210 or EFZG_RS12165) and EFZG_RS18110 and (EFZG_RS12170 or EFZG_RS14220) and unknown gene and (EFZG_RS14215 or EFZG_RS12175).
- ATP [cytosol] + D-Galactose [extracellular space] + H2O [cytosol] -> ADP [cytosol] + D-Galactose [cytosol] + H+ [cytosol] + phosphate [cytosol]. D-galactose transport via ABC system (EC 3.6.3.17), no gene assigned.
- D-Galactose [extracellular space] <-> D-Galactose [cytosol]. Galactose Transport (Uniport), no gene assigned.
- D-Galactose [extracellular space] + 2 H+ [extracellular space] -> D-Galactose [cytosol] + 2 H+ [cytosol]. D-Galactose Transport via Proton Symport, encoded by EFZG_RS15985.
- D-Glucosamine [extracellular space] + Phosphoenolpyruvate [cytosol] -> D-Glucosamine 6-phosphate [cytosol] + Pyruvate [cytosol]. D-glucosamine transport via PEP:Pyr PTS, encoded by unknown gene and EFZG_RS18110.
- ATP [cytosol] + gamma-butyrobetaine [extracellular space] + H2O [cytosol] -> ADP [cytosol] + gamma-butyrobetaine [cytosol] + H+ [cytosol] + phosphate [cytosol]. gbbtn[c] ABC transport, encoded by EFZG_RS19470 and EFZG_RS19465 and EFZG_RS19470.
- ATP [cytosol] + D-glucose [extracellular space] + H2O [cytosol] -> ADP [cytosol] + D-glucose [cytosol] + H+ [cytosol] + phosphate [cytosol]. D-glucose transport via ABC system (EC 3.6.3.17), encoded by ((EFZG_RS07330 or EFZG_RS10500) and (EFZG_RS07325 or EFZG_RS10495) and EFZG_RS10505) or EFZG_RS15615.
- D-glucose [extracellular space] + Phosphoenolpyruvate [cytosol] -> D-Glucose 6-phosphate [cytosol] + Pyruvate [cytosol]. D-glucose transport via PEP:Pyr PTS, encoded by (unknown gene and EFZG_RS18110 and unknown genes or (EFZG_RS08500 and EFZG_RS08500).
- ATP [cytosol] + L-glutamine [extracellular space] + H2O [cytosol] -> ADP [cytosol] + L-glutamine [cytosol] + H+ [cytosol] + phosphate [cytosol]. L-glutamine transport via ABC system (EC 3.6.3.21), encoded by unknown gene and EFZG_RS13255 and unknown gene.
- ATP [cytosol] + Glycyl-L-asparagine [extracellular space] + H2O [cytosol] -> ADP [cytosol] + Glycyl-L-asparagine [cytosol] + H+ [cytosol] + phosphate [cytosol]. Glycyl-L-asparagine transport via ABC system, encoded by (EFZG_RS15665 or EFZG_RS09675) or (EFZG_RS15675 or EFZG_RS09685) or (EFZG_RS09670 or EFZG_RS15670) or (EFZG_RS09690 or EFZG_RS15690).
- ATP [cytosol] + Glycyl-L-aspartate [extracellular space] + H2O [cytosol] -> ADP [cytosol] + Glycyl-L-aspartate [cytosol] + H+ [cytosol] + phosphate [cytosol]. Glycyl-L-aspartate transport via ABC system, encoded by (EFZG_RS09675 or EFZG_RS15665) or (EFZG_RS09685 or EFZG_RS15675) or (EFZG_RS15670 or EFZG_RS09670) or (EFZG_RS09690 or EFZG_RS15690).
- ATP [cytosol] + glycine betaine [extracellular space] + H2O [cytosol] -> ADP [cytosol] + glycine betaine [cytosol] + H+ [cytosol] + phosphate [cytosol]. Glycine betaine transport via ABC system, encoded by (EFZG_RS19470 and EFZG_RS19465 and EFZG_RS19470) or EFZG_RS12680 or EFZG_RS12675 or EFZG_RS19465.
- ATP [cytosol] + Gly-Cys [extracellular space] + H2O [cytosol] -> ADP [cytosol] + Gly-Cys [cytosol] + H+ [cytosol] + phosphate [cytosol]. Gly-Cys ABC transporter, encoded by (EFZG_RS15665 or EFZG_RS09675) or (EFZG_RS15675 or EFZG_RS09685) or (EFZG_RS09670 or EFZG_RS15670) or (EFZG_RS15690 or EFZG_RS09690).
- Glycerol [cytosol] <-> Glycerol [extracellular space]. Glycerol Transport via Channel, encoded by EFZG_RS08835 or EFZG_RS09780.
- ATP [cytosol] + Glycyl-L-glutamine [extracellular space] + H2O [cytosol] -> ADP [cytosol] + Glycyl-L-glutamine [cytosol] + H+ [cytosol] + phosphate [cytosol]. Glycyl-L-glutamine transport via ABC system, encoded by (EFZG_RS15665 or EFZG_RS09675) or (EFZG_RS15675 or EFZG_RS09685) or (EFZG_RS09670 or EFZG_RS15670) or (EFZG_RS15690 or EFZG_RS09690).
- ATP [cytosol] + Glycyl-L-glutamate [extracellular space] + H2O [cytosol] -> ADP [cytosol] + Glycyl-L-glutamate [cytosol] + H+ [cytosol] + phosphate [cytosol]. Glycyl-L-glutamate transport via ABC system, encoded by (EFZG_RS15665 or EFZG_RS09675) or (EFZG_RS15675 or EFZG_RS09685) or (EFZG_RS15670 or EFZG_RS09670) or (EFZG_RS09690 or EFZG_RS15690).
- Glycylleucine [extracellular space] + H+ [extracellular space] -> Glycylleucine [cytosol] + H+ [cytosol]. Transport of Glycylleucine by the Apical Pept1 Amino Acid Transporters, encoded by (EFZG_RS15665 or EFZG_RS09675) or (EFZG_RS15675 or EFZG_RS09685) or (EFZG_RS15670 or EFZG_RS09670) or (EFZG_RS09690 or EFZG_RS15690).
- ATP [cytosol] + Glycyl-L-methionine [extracellular space] + H2O [cytosol] -> ADP [cytosol] + Glycyl-L-methionine [cytosol] + H+ [cytosol] + phosphate [cytosol]. Glycyl-L-methionine transport via ABC system, encoded by (EFZG_RS15665 or EFZG_RS09675) or (EFZG_RS09685 or EFZG_RS15675) or (EFZG_RS15670 or EFZG_RS09670) or (EFZG_RS15690 or EFZG_RS09690).
- ATP [cytosol] + Glycylphenylalanine [extracellular space] + H2O [cytosol] -> ADP [cytosol] + Glycylphenylalanine [cytosol] + H+ [cytosol] + phosphate [cytosol]. Glycyl-L-phenylalanine transport via ABC system, encoded by (EFZG_RS09675 or EFZG_RS15665) or (EFZG_RS15675 or EFZG_RS09685) or (EFZG_RS09670 or EFZG_RS15670) or (EFZG_RS15690 or EFZG_RS09690).
- ATP [cytosol] + Glycylproline [extracellular space] + H2O [cytosol] -> ADP [cytosol] + Glycylproline [cytosol] + H+ [cytosol] + phosphate [cytosol]. Glycyl-L-proline transport via ABC system, encoded by (EFZG_RS15665 or EFZG_RS09675) or (EFZG_RS09685 or EFZG_RS15675) or (EFZG_RS15670 or EFZG_RS09670) or (EFZG_RS09690 or EFZG_RS15690).
- ATP [cytosol] + Glycyl-L-tyrosine [extracellular space] + H2O [cytosol] -> ADP [cytosol] + Glycyl-L-tyrosine [cytosol] + H+ [cytosol] + phosphate [cytosol]. Glycyl-L-tyrosine transport via ABC system, encoded by (EFZG_RS09675 or EFZG_RS15665) or (EFZG_RS09685 or EFZG_RS15675) or (EFZG_RS09670 or EFZG_RS15670) or (EFZG_RS15690 or EFZG_RS09690).
- Glycine [extracellular space] + H+ [extracellular space] <-> Glycine [cytosol] + H+ [cytosol]. Glycine Reversible Transport via Proton Symport, encoded by 565666.3.2107_7.peg or 565666.3.336_7.peg or 565666.3.595_7.peg.
- H2O [extracellular space] <-> H2O [cytosol]. H2O Transport via Diffusion, no gene assigned.
- ATP [cytosol] + H2O [cytosol] + Protoheme [extracellular space] -> ADP [cytosol] + H+ [cytosol] + Protoheme [cytosol] + phosphate [cytosol]. Heme transport via ABC system (EC 3.6.3.41), no gene assigned.
- ATP [cytosol] + H2O [cytosol] + Hg2+ [cytosol] -> ADP [cytosol] + H+ [cytosol] + Hg2+ [extracellular space] + phosphate [cytosol]. Mercury (Hg+2) ABC transporter, encoded by EFZG_RS20060 or EFZG_RS13095 or EFZG_RS20085 or EFZG_RS20055 or EFZG_RS17970.
- L-histidine [cytosol] <-> L-histidine [extracellular space]. Transport of L-Histidine by Y+ Transporter, encoded by 565666.3.1602_16.peg.
- Hypoxanthine [extracellular space] <-> Hypoxanthine [cytosol]. Hypoxanthine Transport, encoded by EFZG_RS08770 or EFZG_RS17940.
- H+ [extracellular space] + L-isoleucine [extracellular space] <-> H+ [cytosol] + L-isoleucine [cytosol]. L-isoleucine reversible transport via proton symport, encoded by EFZG_RS16415 or EFZG_RS09905.
- L-isoleucine [extracellular space] + Sodium [extracellular space] -> L-isoleucine [cytosol] + Sodium [cytosol]. Transport of L-Isoleucine  via Sodium Symport, encoded by 565666.3.593_27.peg.
- H+ [extracellular space] + Lactulose [extracellular space] <-> H+ [cytosol] + Lactulose [cytosol]. Lactulose transport via proton symport, no gene assigned.
- Lactose [extracellular space] + Phosphoenolpyruvate [cytosol] -> Lactose 6-phosphate [cytosol] + Pyruvate [cytosol]. Lactose transport via PEP:Pyr PTS (EC 2.8.3.1), encoded by EFZG_RS09215 or EFZG_RS09210 or EFZG_RS09215.
- H+ [extracellular space] + L-leucine [extracellular space] <-> H+ [cytosol] + L-leucine [cytosol]. L-leucine reversible transport via proton symport, encoded by EFZG_RS09905 or EFZG_RS16415.
- L-leucine [extracellular space] + Sodium [extracellular space] -> L-leucine [cytosol] + Sodium [cytosol]. Transport of L-Leucine via Sodium Symport, encoded by 565666.3.593_27.peg.
- H+ [extracellular space] + L-lysine [extracellular space] <-> H+ [cytosol] + L-lysine [cytosol]. L-lysine reversible transport via proton symport, encoded by 565666.3.596_25.peg or 565666.3.597_23_24.peg or 565666.3.597_23_24.peg.
- H+ [extracellular space] + L-lactate [extracellular space] <-> H+ [cytosol] + L-lactate [cytosol]. L-Lactate Reversible Transport via Proton Symport, no gene assigned.
- ATP [cytosol] + H2O [cytosol] + Maltohexaose [extracellular space] -> ADP [cytosol] + H+ [cytosol] + Maltohexaose [cytosol] + phosphate [cytosol]. maltohexaose transport via ABC system, encoded by EFZG_RS16010.
- ATP [cytosol] + H2O [cytosol] + maltotriose [extracellular space] -> ADP [cytosol] + H+ [cytosol] + maltotriose [cytosol] + phosphate [cytosol]. Maltotriose transport via ABC system (EC 3.6.3), encoded by unknown gene and EFZG_RS16010 and unknown genes.
- ATP [cytosol] + H2O [cytosol] + Maltose [extracellular space] -> ADP [cytosol] + H+ [cytosol] + Maltose [cytosol] + phosphate [cytosol]. maltose transport via ABC system (EC 3.6.3.19), encoded by ((EFZG_RS10495 or EFZG_RS07325) and EFZG_RS10505 and (EFZG_RS10500 or EFZG_RS07330)) or EFZG_RS15615 or (unknown gene and EFZG_RS16010 and unknown gene).
- Maltose [extracellular space] + Phosphoenolpyruvate [cytosol] -> Maltose 6-phosphate [cytosol] + Pyruvate [cytosol]. maltose transport via PEP:Pyr PTS, encoded by EFZG_RS08500 and EFZG_RS18110 and EFZG_RS08500 and unknown gene.
- ATP [cytosol] + H2O [cytosol] + mannotriose (beta-1,4) [extracellular space] -> ADP [cytosol] + H+ [cytosol] + mannotriose (beta-1,4) [cytosol] + phosphate [cytosol]. mannotriose transport via ABC transporter, no gene assigned.
- ATP [cytosol] + H2O [cytosol] + D-Mannose [extracellular space] -> ADP [cytosol] + H+ [cytosol] + D-Mannose [cytosol] + phosphate [cytosol]. mannose transport via ABC transporter, no gene assigned.
- D-Mannose [extracellular space] + Phosphoenolpyruvate [cytosol] -> D-Mannose 6-phosphate [cytosol] + Pyruvate [cytosol]. D-mannose transport via PEP:Pyr PTS, encoded by (EFZG_RS19785 or EFZG_RS15565 or EFZG_RS06945 or EFZG_RS19840 or EFZG_RS20370 or EFZG_RS17205 or EFZG_RS20340 or EFZG_RS20475) or (EFZG_RS18110 and (EFZG_RS19845 or EFZG_RS17210 or EFZG_RS15570 or EFZG_RS06940 or EFZG_RS20345 or EFZG_RS19790) and (EFZG_RS06935 or EFZG_RS19855 or EFZG_RS20365 or EFZG_RS20355 or EFZG_RS15580) and (EFZG_RS20350 or EFZG_RS20470 or EFZG_RS19795 or EFZG_RS06935 or EFZG_RS19850 or EFZG_RS06930 or EFZG_RS15575 or EFZG_RS17215) and unknown gene).
- ATP [cytosol] + H2O [cytosol] + L-methionyl-L-alanine [extracellular space] -> ADP [cytosol] + H+ [cytosol] + L-methionyl-L-alanine [cytosol] + phosphate [cytosol]. L-methionyl-L-alanine transport via ABC system, encoded by (EFZG_RS09675 or EFZG_RS15665) or (EFZG_RS09685 or EFZG_RS15675) or (EFZG_RS09670 or EFZG_RS15670) or (EFZG_RS09690 or EFZG_RS15690).
- ATP [cytosol] + H2O [cytosol] + D-Methionine [extracellular space] -> ADP [cytosol] + H+ [cytosol] + D-Methionine [cytosol] + phosphate [cytosol]. D-methionine transport via ABC system, encoded by unknown gene and (EFZG_RS17505 or EFZG_RS14740) and (E6A31_RS02460 [WP_002287678.1] or EFZG_RS17500 or E6A31_RS02755 [WP_002296185.1] or EFZG_RS14735).
- ATP [cytosol] + H2O [cytosol] + L-Methionine Sulfoxide [extracellular space] -> ADP [cytosol] + H+ [cytosol] + L-Methionine Sulfoxide [cytosol] + phosphate [cytosol]. L-methionine S-oxide transport via ABC system, encoded by (E6A31_RS02460 [WP_002287678.1] or E6A31_RS02755 [WP_002296185.1] or EFZG_RS17500 or EFZG_RS14735) and (EFZG_RS17505 or EFZG_RS14740) and unknown gene.
- ATP [cytosol] + H2O [cytosol] + L-methionine-R-sulfoxide [extracellular space] -> ADP [cytosol] + H+ [cytosol] + L-methionine-R-sulfoxide [cytosol] + phosphate [cytosol]. L-methionine R-oxide transport via ABC system, encoded by (EFZG_RS17505 or EFZG_RS14740) and unknown gene and (EFZG_RS14735 or E6A31_RS02460 [WP_002287678.1] or E6A31_RS02755 [WP_002296185.1] or EFZG_RS17500).
- ATP [cytosol] + H2O [cytosol] + L-methionine [extracellular space] -> ADP [cytosol] + H+ [cytosol] + L-methionine [cytosol] + phosphate [cytosol]. L-methionine transport via ABC system, encoded by 565666.3.1537_25.peg or 565666.3.1538_24.peg or 565666.3.1539_23.peg or 565666.3.2111_25.peg or 565666.3.2112_24.peg or 565666.3.2113_23.peg or 565666.3.2324_23.peg or 565666.3.260_23.peg.
- Menaquinone 8 [cytosol] <-> Menaquinone 8 [extracellular space]. Menaquinone Secretion/ Uptake (Menaquinone 8), no gene assigned.
- D-Mannitol [extracellular space] + Phosphoenolpyruvate [cytosol] -> D-Mannitol 1-phosphate [cytosol] + Pyruvate [cytosol]. mannitol transport via PEP:Pyr PTS, encoded by (EFZG_RS15890 or EFZG_RS15865) and (EFZG_RS15890 or EFZG_RS15865) and EFZG_RS18110 and (EFZG_RS08710 or EFZG_RS15880 or EFZG_RS15860) and unknown gene.
- ATP [cytosol] + H2O [cytosol] + Mn2+ [extracellular space] -> ADP [cytosol] + H+ [cytosol] + Mn2+ [cytosol] + phosphate [cytosol]. manganese transport via ABC system (EC 3.6.3.35), encoded by EFZG_RS15045 and EFZG_RS15040 and unknown gene and EFZG_RS15050.
- H+ [extracellular space] + Mn2+ [extracellular space] -> H+ [cytosol] + Mn2+ [cytosol]. manganese transport in via proton symport, encoded by EFZG_RS16495.
- Menaquinone 7 [cytosol] -> Menaquinone 7 [extracellular space]. Menaquinone 7 secretion, no gene assigned.
- ATP [cytosol] + H2O [cytosol] + Nicotinate [extracellular space] -> ADP [cytosol] + H+ [cytosol] + Nicotinate [cytosol] + phosphate [cytosol]. Nicotinic acid transport in via ABC transporter, encoded by 565666.3.1716.peg.
- H+ [extracellular space] + Sodium [cytosol] <-> H+ [cytosol] + Sodium [extracellular space]. Sodium Proton Antiporter (H:Na Is 1:1), encoded by EFZG_RS12475 or (EFZG_RS12475 and (WP_002293307.1 or nhaC [WP_002286385.1])).
- Ammonium [extracellular space] <-> Ammonium [cytosol]. Transport of Ammonium ion (EC 3.2.1.18), no gene assigned.
- O2 [extracellular space] -> O2 [cytosol]. O2 transport in via diffusion, no gene assigned.
- ATP [cytosol] + H2O [cytosol] + Lead [cytosol] -> ADP [cytosol] + H+ [cytosol] + Lead [extracellular space] + phosphate [cytosol]. Lead (Pb+2) ABC transporter, encoded by EFZG_RS20060 or EFZG_RS20085 or EFZG_RS13095 or EFZG_RS20055 or EFZG_RS17970.
- ATP [cytosol] + H2O [cytosol] + phosphate [extracellular space] -> ADP [cytosol] + H+ [cytosol] + 2 phosphate [cytosol]. phosphate transport via ABC system (EC 3.6.3.27), encoded by (EFZG_RS16585 or EFZG_RS16590) and (EFZG_RS19975 or EFZG_RS16605) and EFZG_RS16595 and EFZG_RS16600.
- ATP [cytosol] + H2O [cytosol] + (R)-Pantothenate [extracellular space] -> ADP [cytosol] + H+ [cytosol] + phosphate [cytosol] + (R)-Pantothenate [cytosol]. Pantothenate transport via ECF transporter, encoded by 565666.3.1154.peg or 565666.3.2064.peg.
- ATP [cytosol] + H2O [cytosol] + L-proline [extracellular space] -> ADP [cytosol] + H+ [cytosol] + phosphate [cytosol] + L-proline [cytosol]. L-proline transport via ABC system, encoded by EFZG_RS12680 or EFZG_RS12675.
- ATP [cytosol] + H2O [cytosol] + Putrescine [extracellular space] -> ADP [cytosol] + H+ [cytosol] + phosphate [cytosol] + Putrescine [cytosol]. Putrescine-ABC transport (EC 3.6.3.31), encoded by unknown gene and EFZG_RS17235 and unknown gene and EFZG_RS17240 and EFZG_RS17245 and EFZG_RS17230 and unknown gene.
- ATP [cytosol] + H2O [cytosol] + Ubiquinone-8 [extracellular space] -> ADP [cytosol] + H+ [cytosol] + phosphate [cytosol] + Ubiquinone-8 [cytosol]. Ubiquinone-8 uptake via ABC transporter, no gene assigned.
- H+ [extracellular space] + Riboflavin [extracellular space] <-> H+ [cytosol] + Riboflavin [cytosol]. riboflavin transport in via proton symport reversible, encoded by EFZG_RS12375.
- ATP [cytosol] + H2O [cytosol] + Riboflavin [extracellular space] -> ADP [cytosol] + H+ [cytosol] + phosphate [cytosol] + Riboflavin [cytosol]. Riboflavin Transport (ATP Dependent), encoded by 565666.3.1336.peg.
- Phosphoenolpyruvate [cytosol] + Salicin [extracellular space] -> Pyruvate [cytosol] + Salicin 6-phosphate [cytosol]. salicin transport via PEP:Pyr PTS, encoded by EFZG_RS18110 and (EFZG_RS18445 or EFZG_RS19780 or EFZG_RS16470 or EFZG_RS17595 or EFZG_RS08790 or EFZG_RS14665) and (EFZG_RS14665 or EFZG_RS08790 or EFZG_RS17595 or EFZG_RS16470 or EFZG_RS19780 or EFZG_RS18445) and (EFZG_RS14665 or EFZG_RS08790 or EFZG_RS17595 or EFZG_RS16470 or EFZG_RS19780 or EFZG_RS18445) and unknown gene.
- Phosphoenolpyruvate [cytosol] + D-glucitol [extracellular space] -> Pyruvate [cytosol] + D-Sorbitol 6-phosphate [cytosol]. D sorbitol transport via PEPPyr PTS, encoded by unknown gene and EFZG_RS15940 and unknown gene and EFZG_RS18110 and unknown gene.
- H+ [extracellular space] + L-serine [extracellular space] <-> H+ [cytosol] + L-serine [cytosol]. L-serine reversible transport via proton symport, encoded by EFZG_RS08695 or EFZG_RS09915.
- ATP [cytosol] + H2O [cytosol] + Siroheme [extracellular space] -> ADP [cytosol] + H+ [cytosol] + phosphate [cytosol] + Siroheme [cytosol]. Siroheme transport via ABC system, no gene assigned.
- H+ [extracellular space] + sulfate [extracellular space] <-> H+ [cytosol] + sulfate [cytosol]. sulfate transport in via proton symport, encoded by EFZG_RS11355.
- ATP [cytosol] + H2O [cytosol] + Spermidine [extracellular space] -> ADP [cytosol] + H+ [cytosol] + phosphate [cytosol] + Spermidine [cytosol]. spermidine transport via ABC system (EC 3.6.3.31), encoded by EFZG_RS17245 and EFZG_RS17240 and unknown gene and EFZG_RS17235 and unknown genes and EFZG_RS17230.
- ATP [cytosol] + H2O [cytosol] + Stachyose [extracellular space] -> ADP [cytosol] + H+ [cytosol] + phosphate [cytosol] + Stachyose [cytosol]. stachyose transport via ABC system (import), no gene assigned.
- H+ [extracellular space] + Succinate [extracellular space] <-> H+ [cytosol] + Succinate [cytosol]. succinate transport via proton symport, no gene assigned.
- Phosphoenolpyruvate [cytosol] + Sucrose [extracellular space] -> Pyruvate [cytosol] + Sucrose 6-phosphate [cytosol]. sucrose transport via PEP:Pyr PTS (EC 2.7.1.69), encoded by EFZG_RS18110 and (EFZG_RS20500 or EFZG_RS20690 or EFZG_RS17440 or EFZG_RS14270) and (EFZG_RS20500 or EFZG_RS20690 or EFZG_RS14270 or EFZG_RS17440) and unknown gene.
- ATP [cytosol] + H2O [cytosol] + Thiamin [extracellular space] -> ADP [cytosol] + H+ [cytosol] + phosphate [cytosol] + Thiamin [cytosol]. thiamine transport via ABC system, encoded by 565666.3.1399_24.peg or 565666.3.1400_23.peg or 565666.3.1401_25.peg.
- H+ [extracellular space] + L-threonine [extracellular space] <-> H+ [cytosol] + L-threonine [cytosol]. L-threonine reversible transport via proton symport, no gene assigned.
- Phosphoenolpyruvate [cytosol] + Trehalose [extracellular space] -> Pyruvate [cytosol] + alpha,alpha-Trehalose 6-phosphate [cytosol]. trehalose transport via PEP:Pyr PTS (EC 2.7.1.69), encoded by EFZG_RS09865 and EFZG_RS09865 and EFZG_RS18110 and unknown gene.
- H+ [extracellular space] + L-tryptophan [extracellular space] <-> H+ [cytosol] + L-tryptophan [cytosol]. L-tryptophan reversible transport via proton symport, no gene assigned.
- H+ [extracellular space] + Tyramine [extracellular space] <-> H+ [cytosol] + Tyramine [cytosol]. Tyramine transport in via proton symport reversible, no gene assigned.
- H+ [extracellular space] + L-tyrosine [extracellular space] <-> H+ [cytosol] + L-tyrosine [cytosol]. L-tyrosine reversible transport via proton symport, encoded by 565666.3.303.peg or 565666.3.335.peg.
- H+ [extracellular space] + uracil [extracellular space] -> H+ [cytosol] + uracil [cytosol]. uracil transport in via proton symport, encoded by EFZG_RS13565.
- H+ [extracellular space] + L-valine [extracellular space] <-> H+ [cytosol] + L-valine [cytosol]. L-valine reversible transport via proton symport, encoded by EFZG_RS16415 or EFZG_RS09905.
- Sodium [extracellular space] + L-valine [extracellular space] -> Sodium [cytosol] + L-valine [cytosol]. L-Valine Transport in via Sodium Symport, encoded by 565666.3.593_27.peg.
- H+ [extracellular space] + Xanthine [extracellular space] -> H+ [cytosol] + Xanthine [cytosol]. xanthine transport in via proton symport, encoded by 565666.3.1021.peg.
- aldehydo-D-xylose [extracellular space] <-> aldehydo-D-xylose [cytosol]. D-Xylose Reversible Transport, encoded by EFZG_RS15985.
- Chloride [extracellular space] <-> Chloride [cytosol]. Major Facilitator(MFS) TCDB:2.A.1.14.6, encoded by EFZG_RS20155.
- 7-Aminoclonazepam [extracellular space] <-> 7-Aminoclonazepam [cytosol]. 7-Aminoclonazepam transport, reversible, hypothetical reaction, no gene assigned.
- 7-Amino Nitrozepam [extracellular space] <-> 7-Amino Nitrozepam [cytosol]. 7-Amino Nitrozepam transport, reversible, hypothetical reaction, no gene assigned.
- Chloramphenicol [extracellular space] <-> Chloramphenicol [cytosol]. Chloramphenicol transport, reversible, hypothetical reaction, no gene assigned.
- Clonazepam [extracellular space] <-> Clonazepam [cytosol]. Clonazepam transport, reversible, hypothetical reaction, no gene assigned.
- 1,4-Dihydroxy-2-naphthoate [extracellular space] <-> 1,4-Dihydroxy-2-naphthoate [cytosol]. Transport of 1,4-Dihydroxy-2-naphthoate, hypothetical reaction, no gene assigned.
- Nitrosochloramphenicol [extracellular space] <-> Nitrosochloramphenicol [cytosol]. Nitrosochloramphenicol transport, reversible, hypothetical reaction, no gene assigned.
- Nitrazepam, Benzalin, Neozepam [extracellular space] <-> Nitrazepam, Benzalin, Neozepam [cytosol]. Nitrazepam transport, reversible, hypothetical reaction, no gene assigned.
- ATP [cytosol] + Cu2+ [extracellular space] + H2O [cytosol] -> ADP [cytosol] + Cu2+ [cytosol] + H+ [cytosol] + phosphate [cytosol]. Copper transport via ABC system (EC 3.6.3.4), encoded by EFZG_RS20060 or EFZG_RS20085 or EFZG_RS13095 or EFZG_RS20055 or EFZG_RS17970 or WP_002319758.1.
- ATP [cytosol] + Cu2+ [cytosol] + H2O [cytosol] -> ADP [cytosol] + Cu2+ [extracellular space] + H+ [cytosol] + phosphate [cytosol]. Copper export via ATPase (EC 3.6.3, 3.6.3.4), encoded by EFZG_RS17970 or EFZG_RS20055 or EFZG_RS20085 or EFZG_RS13095 or EFZG_RS20060 or WP_002319758.1.
- ATP [cytosol] + Folate [cytosol] + H2O [cytosol] -> ADP [cytosol] + Folate [extracellular space] + H+ [cytosol] + phosphate [cytosol]. Folate Transport by ABCa11, encoded by 565666.3.1368_25.peg or 565666.3.1713_25.peg or 565666.3.528_27.peg or 565666.3.529_27.peg or 565666.3.530_26.peg.
- Folate [extracellular space] + H+ [extracellular space] <-> Folate [cytosol] + H+ [cytosol]. Folate Transport via Proton Symport, no gene assigned.
- ATP [cytosol] + H2O [cytosol] + magnesium [extracellular space] -> ADP [cytosol] + H+ [cytosol] + magnesium [cytosol] + phosphate [cytosol]. magnesium transport via ABC system (EC 3.6.3.2), no gene assigned.
- magnesium [cytosol] <-> magnesium [extracellular space]. magnesium transport in/out via permease (no H+), encoded by (mgtE [WP_002294561.1] or WP_002294163.1 or E6A31_RS03450 [WP_002286649.1]) or EFZG_RS07015.
- ATP [cytosol] + H2O [cytosol] + D-ribose [cytosol] -> ADP [cytosol] + H+ [cytosol] + phosphate [cytosol] + D-ribose [extracellular space]. D-ribose transport out via ABC system, encoded by unknown genes and EFZG_RS08345 and unknown gene.
- ATP [cytosol] + H2O [cytosol] + D-ribose [extracellular space] -> ADP [cytosol] + H+ [cytosol] + phosphate [cytosol] + D-ribose [cytosol]. D-ribose transport via ABC system (EC 3.6.3.17), encoded by unknown genes and EFZG_RS08345.